Cardiolipin Biosynthesis CL(i-15:0/16:0/i-18:0/i-22:0) (SMP0688436)

Organism: Rattus norvegicus
Category: Metabolite Pathway / Metabolic
Propagated by homology from SMP0236100

Summary
Cardiolipin (CL) is an important component of the inner mitochondrial membrane where it constitutes about 20% of the total lipid composition. It is essential for the optimal function of numerous enzymes that are involved in mitochondrial energy metabolism (Wikipedia). Cardiolipin biosynthesis occurs mainly in the mitochondria, but there also exists an alternative synthesis route for CDP-diacylglycerol that takes place in the endoplasmic reticulum. This second route may supplement this pathway. All membrane-localized enzymes are coloured dark green in the image. First, dihydroxyacetone phosphate (or glycerone phosphate) from glycolysis is used by the cytosolic enzyme glycerol-3-phosphate dehydrogenase [NAD(+)] to synthesize sn-glycerol 3-phosphate. Second, the mitochondrial outer membrane enzyme glycerol-3-phosphate acyltransferase esterifies an acyl-group to the sn-1 position of sn-glycerol 3-phosphate to form 1-acyl-sn-glycerol 3-phosphate (lysophosphatidic acid or LPA). Third, the enzyme 1-acyl-sn-glycerol-3-phosphate acyltransferase converts LPA into phosphatidic acid (PA or 1,2-diacyl-sn-glycerol 3-phosphate) by esterifying an acyl-group to the sn-2 position of the glycerol backbone. PA is then transferred to the inner mitochondrial membrane to continue cardiolipin synthesis. Fourth, magnesium-dependent phosphatidate cytidylyltransferase catalyzes the conversion of PA into CDP-diacylglycerol. Fifth, CDP-diacylglycerol--glycerol-3-phosphate 3-phosphatidyltransferase synthesizes phosphatidylglycerophosphate (PGP). Sixth, phosphatidylglycerophosphatase and protein-tyrosine phosphatase dephosphorylates PGP to form phosphatidylglycerol (PG). Last, cardiolipin synthase catalyzes the synthesis of cardiolipin by transferring a phosphatidyl group from a second CDP-diacylglycerol to PG. It requires a divalent metal cation cofactor.

References
PMID 15057822, PMID 22673903, PMID 15489334, PMID 15632090